One subsystem of Generated by homology with MetaCyc database (JunGeng/Microbiota-D3), a genome-scale metabolic model of Bacteroides thetaiotaomicron: 10 reactions and 8 genes.

- 1-(5-phospho-beta-D-ribosyl)-ATP + H2O → 1-(5-phospho-beta-D-ribosyl)-AMP + diphosphate + 2 H+ in the system. phosphoribosyl-ATP pyrophosphatase;phosphoribosyl-ATP pyrophosphohydrolase (EC 3.6.1.31), encoded by NP_810290.1.
- 1-(5-phospho-beta-D-ribosyl)-AMP + H2O → 1-(5-phospho-beta-D-ribosyl)-5-[(5-phosphoribosylamino)methylideneamino]imidazole-4-carboxamide in the system. phosphoribosyl-AMP cyclohydrolase (EC 3.5.4.19), encoded by NP_810290.1.
- 1-(5-phospho-beta-D-ribosyl)-5-[(5-phosphoribosylamino)methylideneamino]imidazole-4-carboxamide → phosphoribulosylformimino-AICAR-phosphate in the system. N1-((5'-phosphoribosyl)-formimino)-5-iminoimidazole-4-carboxyamide ribonucleotide isomerase;1-(5-phosphoribosyl)-5-[(5-phosphoribosylamino)methylideneamino]imidazole-4-carboxamide isomerase;phosphoribosyl-formimino-5-aminoimidazole-4-carboxamide ribonucleotide isomerase (EC 5.3.1.16), encoded by NP_810292.1.
- L-glutamine + phosphoribulosylformimino-AICAR-phosphate → 5-amino-1-(5-phospho-D-ribosyl)imidazole-4-carboxamide + D-erythro-imidazole-glycerol-phosphate + L-glutamate + H+ in the system. imidazole-glycerol-phosphate synthase;imidazole glycerol phosphate synthase (EC 4.3.2.10), encoded by NP_810291.1 or NP_810293.1.
- D-erythro-imidazole-glycerol-phosphate → imidazole acetol-phosphate + H2O in the system. imidazoleglycerol-phosphate dehydratase;imidazoleglycerolphosphate dehydratase;imidazoleglycerol phosphate dehydratase (EC 4.2.1.19), encoded by NP_809116.1.
- 2-oxoglutarate + L-histidinol phosphate ⇌ L-glutamate + imidazole acetol-phosphate in the system. histidinol-phosphate aminotransferase;histidinol phosphate aminotransferase;L-histidinol-phosphate:2-oxoglutarate aminotransferase (EC 2.6.1.9), encoded by NP_809115.1.
- L-histidinol phosphate + H2O → histidinol + phosphate in the system. L-histidinol-phosphate phosphatase;histidinol-phosphatase;histidinol phosphate phosphatase (EC 3.1.3.15), encoded by NP_809116.1.
- histidinol + NAD+ ⇌ histidinal + NADH + H+ in the system. histidinol dehydrogenase, encoded by NP_809114.1. PMID 8037463, 22303266.
- histidinal + NAD+ + H2O → L-histidine + NADH + 2 H+ in the system. histidinol dehydrogenase;histidinal dehydrogenase, encoded by NP_809114.1. PMID 8037463, 22303266.
- 1-(5-phospho-beta-D-ribosyl)-ATP + diphosphate ⇌ ATP + H+ + 5-phospho-alpha-D-ribose 1-diphosphate in the system. ATP-phosphoribosyl  transferase;ATP PPRTase;ATP-phosphoribosyl transferase;ATP phosphoribosyltransferase (EC 2.4.2.17), encoded by NP_809113.1.

Genes: NP_809116.1, NP_810290.1, NP_809114.1, NP_809115.1, NP_810291.1, NP_810293.1, NP_809113.1, NP_810292.1

Subsystem: L-histidine biosynthesis